# Cardiolipin Biosynthesis CL(i-12:0/i-14:0/21:0/22:0) (SMP0560442)

Organism: Bos taurus
Category: Metabolite Pathway / Metabolic
Propagated by homology from SMP0390078

## Summary
Cardiolipin (CL) is an important component of the inner mitochondrial membrane where it constitutes about 20% of the total lipid composition. It is essential for the optimal function of numerous enzymes that are involved in mitochondrial energy metabolism (Wikipedia). Cardiolipin biosynthesis occurs mainly in the mitochondria, but there also exists an alternative synthesis route for CDP-diacylglycerol that takes place in the endoplasmic reticulum. This second route may supplement this pathway. All membrane-localized enzymes are coloured dark green in the image. First, dihydroxyacetone phosphate (or glycerone phosphate) from glycolysis is used by the cytosolic enzyme glycerol-3-phosphate dehydrogenase [NAD(+)] to synthesize sn-glycerol 3-phosphate. Second, the mitochondrial outer membrane enzyme glycerol-3-phosphate acyltransferase esterifies an acyl-group to the sn-1 position of sn-glycerol 3-phosphate to form 1-acyl-sn-glycerol 3-phosphate (lysophosphatidic acid or LPA). Third, the enzyme 1-acyl-sn-glycerol-3-phosphate acyltransferase converts LPA into phosphatidic acid (PA or 1,2-diacyl-sn-glycerol 3-phosphate) by esterifying an acyl-group to the sn-2 position of the glycerol backbone. PA is then transferred to the inner mitochondrial membrane to continue cardiolipin synthesis. Fourth, magnesium-dependent phosphatidate cytidylyltransferase catalyzes the conversion of PA into CDP-diacylglycerol. Fifth, CDP-diacylglycerol--glycerol-3-phosphate 3-phosphatidyltransferase synthesizes phosphatidylglycerophosphate (PGP). Sixth, phosphatidylglycerophosphatase and protein-tyrosine phosphatase dephosphorylates PGP to form phosphatidylglycerol (PG). Last, cardiolipin synthase catalyzes the synthesis of cardiolipin by transferring a phosphatidyl group from a second CDP-diacylglycerol to PG. It requires a divalent metal cation cofactor.

## Proteins
Glycerol-3-phosphate dehydrogenase [NAD(+)], cytoplasmic (GPD1, Q5EA88); Glycerol-3-phosphate dehydrogenase [NAD(+)], cytoplasmic (GPD1, Q2HJE6); Phosphatidate cytidylyltransferase 2 (CDS2, A0JNC1); CDP-diacylglycerol--glycerol-3-phosphate 3-phosphatidyltransferase, mitochondrial (PGS1, Q2KJ28); Glycerol-3-phosphate acyltransferase; 1-Acyl-sn-glycerol-3-phosphate acyltransferase epsilon; Phosphatidylglycerophosphatase and protein-tyrosine phosphatase 1; Cardiolipin synthase

## Genes in the diagram
GPAM, AGPAT4, PTPMT1, CRLS1

## Metabolites
CDP-DG(i-12:0/i-14:0); Coenzyme A; Cytidine monophosphate; Cytidine triphosphate; Dihydroxyacetone phosphate; Glycerol 3-phosphate; Hydrogen Ion; Isododecanoyl-CoA; Isotetradecanoyl-CoA; LysoPA(i-12:0/0:0); NAD; NADH; PA(i-12:0/i-14:0); PG(16:0/16:0); PGP(i-12:0/i-14:0); Phosphate; Pyrophosphate; Water

## Reactions among these elements
1. Dihydroxyacetone phosphate + NADH => Glycerol 3-phosphate + NAD; catalysed by Glycerol-3-phosphate dehydrogenase [NAD(+)], cytoplasmic (GPD1)
2. Isododecanoyl-CoA + Glycerol 3-phosphate => Coenzyme A + LysoPA(i-12:0/0:0); catalysed by Glycerol-3-phosphate acyltransferase
3. LysoPA(i-12:0/0:0) + Isotetradecanoyl-CoA => PA(i-12:0/i-14:0) + Coenzyme A; catalysed by 1-Acyl-sn-glycerol-3-phosphate acyltransferase epsilon
4. Cytidine triphosphate + PA(i-12:0/i-14:0) => Pyrophosphate + CDP-DG(i-12:0/i-14:0); catalysed by Phosphatidate cytidylyltransferase 2
5. CDP-DG(i-12:0/i-14:0) + Glycerol 3-phosphate => PGP(i-12:0/i-14:0) + Cytidine monophosphate; catalysed by CDP-diacylglycerol--glycerol-3-phosphate 3-phosphatidyltransferase, mitochondrial

## References
PMID 16305752, PMID 16276094, PMID 19393038